D-Glutamine and D-glutamate metabolism in Ligilactobacillus aviarius
Subsystem of Lactobacillus aviarius strain UMNLAv12 (Tjmoutinho/Lactobacillus), a genome-scale metabolic model of Ligilactobacillus aviarius. It holds 3 reactions and 2 genes.
The model file names no subsystems; reactions are grouped by the subsystem or pathway that their identifiers have in BiGG, VMH, KEGG or MetaCyc, so a group may be only a fragment of its pathway.

1. glutamate racemase, EC 5.1.1.3
   L-Glutamate <-> D-Glutamate  (cytosol)
   Genes: 1606__SBML_DOT<SBML_DOT__peg_._1126

2. UDP-N-acetylmuramoyl-L-alanine:D-glutamate ligase(ADP-forming), EC 6.3.2.9
   ATP + D-Glutamate + UDP-N-acetylmuramoyl-L-alanine -> ADP + Phosphate + H+ + UDP-N-acetylmuramoyl-L-alanyl-D-glutamate  (cytosol)
   Genes: 1606__SBML_DOT<SBML_DOT__peg_._1529

3. UDP-N-acetylmuramate:L-alanine ligase (ADP-forming), EC 6.3.2.8
   ATP + L-Alanine + UDP-MurNAc -> ADP + Phosphate + H+ + UDP-N-acetylmuramoyl-L-alanine  (cytosol)